Fatty Acid Metabolism in an organism or community that the file does not name
Subsystem of SRR9206312.asm1 (Gibbons-Lab/2021_microbiome_course_data), a genome-scale metabolic model of an organism or community that the file does not name. It holds 59 reactions and 12 genes.
The model file names no subsystems; reactions are grouped by the subsystem or pathway that their identifiers have in BiGG, VMH, KEGG or MetaCyc, so a group may be only a fragment of its pathway.

1. 3 hydroxyacyl CoA dehydratase  3 hydroxynonanoyl CoA
   H2O + Nona 2 enoyl CoA <=> 3 Hydroxynonanoyl CoA  (cytosol)
   Genes: k141_96_22

2. 3 hydroxyacyl CoA dehydrogenase  3 oxononaryl CoA
   3 Hydroxynonanoyl CoA + Nicotinamide adenine dinucleotide => 3 Oxononanoyl CoA + H+ + Nicotinamide adenine dinucleotide - reduced  (cytosol)
   Genes: k141_30_280

3. 3 hydroxyacyl CoA dehydratase  3 hydroxy 6 acetylthiohexanoyl CoA
   6 acetylthiohex 2 enoyl CoA + H2O <=> 3 Hydroxy 6 acetylthiohexanoyl CoA  (cytosol)
   Genes: k141_96_22

4. 3 hydroxyacyl CoA dehydrogenase  3 oxo 6acetylthiohexanoyl CoA
   3 Hydroxy 6 acetylthiohexanoyl CoA + Nicotinamide adenine dinucleotide => 3 Oxo 6 acetylthiohexanoyl CoA + H+ + Nicotinamide adenine dinucleotide - reduced  (cytosol)
   Genes: k141_30_280

5. 3 hydroxyacyl CoA dehydratase  3 hydroxy  11Z  octadecenyl CoA
   3 hydroxy 11Z octadecenyl CoA <=> H2O + Trans cis octadeca 2 11 dienoyl CoA  (cytosol)
   Genes: k141_96_22

6. Acyl CoA dehydrogenase  vaccenyl CoA
   Flavin adenine dinucleotide oxidized + Vaccenyl coenzyme A <=> Flavin adenine dinucleotide reduced + Trans cis octadeca 2 11 dienoyl CoA  (cytosol)

7. 3 hydroxyacyl CoA dehydratase  3 hydroxy  7Z  tetradecenyl CoA
   S 3 hydroxy 7Z tetradecenyl CoA <=> H2O + Trans cis tetradeca 2 7 dienoyl CoA  (cytosol)
   Genes: k141_96_22

8. 3 hydroxyacyl CoA dehydratase  3 hydroxy  5Z  dodedecenyl CoA
   S 3 hydroxy 5Z dodedecenyl CoA <=> Trans cis dodedeca 2 5 dienoyl CoA + H2O  (cytosol)
   Genes: k141_96_22

9. 3 hydroxyacyl CoA dehydratase  3 hydroxy  5Z  tetradecenyl CoA
   3-hydroxy-(5Z)-dodecenoyl-CoA <=> H2O + Trans cis tetradeca 2 5 dienoyl CoA  (cytosol)
   Genes: k141_96_22

10. 3 hydroxyacyl CoA dehydratase  3 hydroxy  5Z 8Z  tetradec dienyl CoA
   S 3 hydroxy 5Z 8Z tetradecedienyl CoA <=> H2O + Trans cis cis tetradec 2 5 8 trienoyl CoA  (cytosol)
   Genes: k141_96_22

11. 3 hydroxyacyl CoA dehydratase  3 hydroxy  6Z  dodedecenyl CoA
   S 3 hydroxy 6Z dodedecenyl CoA <=> Trans cis dodedec 2 6 dienoyl CoA + H2O  (cytosol)
   Genes: k141_96_22

12. 3 hydroxyacyl CoA dehydratase  3 hydroxy  4Z  decenyl CoA
   3 Hydroxy 4Z decenoyl CoA <=> 2 trans 4 cis decadienoyl CoA + H2O  (cytosol)
   Genes: k141_96_22

13. Linoleoyl-CoA hydrolase (18:2(9Z,12Z)), EC 3.1.2.2
   H2O + Linoleic coenzyme A => Coenzyme A + H+ + Linoleic acid (all cis C18:2) n-6  (cytosol)
   Rhea 40143, 40144; KEGG R08177; MetaNetX MNXR99136

14. Fatty acid  CoA ligase  tetradecenoate, EC 6.2.1.3
   ATP + Coenzyme A + Tetradecenoate (n-C14:1) => AMP + Diphosphate + Tetradecenoyl-CoA (n-C14:1CoA)  (cytosol)
   Genes: k141_109_50 or k141_137_23 or k141_137_53 or k141_58_48
   MetaNetX MNXR99148

15. Fatty acid CoA ligase  octadecenoate transport via vectoral Co A coupling
   ATP [cytosol] + Coenzyme A [cytosol] + H+ [periplasm] + Vaccenic acid [periplasm] => AMP [cytosol] + H+ [cytosol] + Diphosphate [cytosol] + Vaccenyl coenzyme A [cytosol]
   Genes: k141_136_9 or k141_137_23

16. Palmitoyl Coenzyme A Hydrolase
   H2O + Vaccenyl coenzyme A => Coenzyme A + H+ + Vaccenic acid  (cytosol)

17. Fatty acid  CoA ligase  hexanoate
   ATP + Coenzyme A + Hexanoate (n-C6:0) => AMP + Hexanoyl-CoA (n-C6:0CoA) + Diphosphate  (cytosol)
   Genes: k141_137_23

18. Fatty acid  CoA ligase  heptanoate transport via vectoral Co A coupling
   ATP [cytosol] + Coenzyme A [cytosol] + H+ [periplasm] + Heptanoate [periplasm] => AMP [cytosol] + H+ [cytosol] + Heptanoyl-COA [cytosol] + Diphosphate [cytosol]
   Genes: k141_136_9 or k141_137_23

19. Acyl CoA dehydrogenase  heptanoyl CoA
   Flavin adenine dinucleotide oxidized + Heptanoyl-COA + 2 H+ <=> Flavin adenine dinucleotide reduced + Hep 2 enoyl CoA  (cytosol)

20. 3 hydroxyacyl CoA dehydratase  3 hydroxyheptanoyl CoA
   H2O + Hep 2 enoyl CoA <=> 3 Hydroxyheptanoyl CoA  (cytosol)
   Genes: k141_96_22

21. 3 hydroxyacyl CoA dehydrogenase   3 oxoheptaryl CoA
   3 Hydroxyheptanoyl CoA + Nicotinamide adenine dinucleotide => 3 oxoheptanoyl CoA + H+ + Nicotinamide adenine dinucleotide - reduced  (cytosol)
   Genes: k141_30_280

22. Acetyl CoA C acyltransferase  3 oxoheptaryl CoA
   3 oxoheptanoyl CoA + Coenzyme A => Acetyl-CoA + Pentanoyl-CoA  (cytosol)

23. Fatty acid synthase  n C80   lumped reaction, EC 2.3.1.85
   Acetyl-CoA + 8 H+ + 3 Malonyl CoA + 6 Nicotinamide adenine dinucleotide phosphate - reduced => 3 CO2 + 4 Coenzyme A + 2 H2O + 6 Nicotinamide adenine dinucleotide phosphate + Octanoate (n-C8:0)  (cytosol)
   Genes: k141_136_26
   MetaNetX MNXR99416

24. Fatty acid synthase  n C100, EC 2.3.1.85
   3 H+ + Malonyl CoA + 2 Nicotinamide adenine dinucleotide phosphate - reduced + Octanoate (n-C8:0) => CO2 + Coenzyme A + Decanoate (n-C10:0) + H2O + 2 Nicotinamide adenine dinucleotide phosphate  (cytosol)
   Genes: k141_136_26
   MetaNetX MNXR99382

25. Fatty acid synthase  n C120, EC 2.3.1.85
   Decanoate (n-C10:0) + 3 H+ + Malonyl CoA + 2 Nicotinamide adenine dinucleotide phosphate - reduced => CO2 + Coenzyme A + Dodecanoate (n-C12:0) + H2O + 2 Nicotinamide adenine dinucleotide phosphate  (cytosol)
   Genes: k141_136_26
   MetaNetX MNXR99386

26. Fatty acid synthase  n C140, EC 2.3.1.85
   Dodecanoate (n-C12:0) + 3 H+ + Malonyl CoA + 2 Nicotinamide adenine dinucleotide phosphate - reduced => CO2 + Coenzyme A + H2O + 2 Nicotinamide adenine dinucleotide phosphate + Tetradecanoate (n-C14:0)  (cytosol)
   Genes: k141_136_26 or k141_55_118
   MetaNetX MNXR99390

27. Fatty acid synthase  n C160, EC 2.3.1.85
   3 H+ + Malonyl CoA + 2 Nicotinamide adenine dinucleotide phosphate - reduced + Tetradecanoate (n-C14:0) => CO2 + Coenzyme A + H2O + Hexadecanoate (n-C16:0) + 2 Nicotinamide adenine dinucleotide phosphate  (cytosol)
   Genes: k141_136_26
   MetaNetX MNXR99396

28. Fatty acid synthase  n C180, EC 2.3.1.85
   3 H+ + Hexadecanoate (n-C16:0) + Malonyl CoA + 2 Nicotinamide adenine dinucleotide phosphate - reduced => CO2 + Coenzyme A + H2O + 2 Nicotinamide adenine dinucleotide phosphate + Octadecanoate (n-C18:0)  (cytosol)
   Genes: k141_136_26
   MetaNetX MNXR99402

29. Fatty acid oxidation (octadecanoate)
   ATP + 9 Coenzyme A + 8 Flavin adenine dinucleotide oxidized + 8 H2O + 8 Nicotinamide adenine dinucleotide + Octadecanoate (n-C18:0) => 9 Acetyl-CoA + AMP + 8 Flavin adenine dinucleotide reduced + 8 H+ + 8 Nicotinamide adenine dinucleotide - reduced + Diphosphate  (cytosol)
   MetaNetX MNXR99259

30. Fatty acid synthase  n C181
   4 H+ + Hexadecanoate (n-C16:0) + Malonyl CoA + 3 Nicotinamide adenine dinucleotide phosphate - reduced + O2 => CO2 + Coenzyme A + 3 H2O + 3 Nicotinamide adenine dinucleotide phosphate + Octadecenoate (n-C18:1)  (cytosol)
   Genes: k141_136_26
   MetaNetX MNXR99406

31. Fatty acid synthase  n C161
   4 H+ + Malonyl CoA + 3 Nicotinamide adenine dinucleotide phosphate - reduced + O2 + Tetradecanoate (n-C14:0) => CO2 + Coenzyme A + 3 H2O + Hexadecenoate (n-C16:1) + 3 Nicotinamide adenine dinucleotide phosphate  (cytosol)
   Genes: k141_136_26
   MetaNetX MNXR99400

32. Long-Chain-Fatty-Acid Coenzyme A Ligase
   ATP + Coenzyme A + Dodecanoate (n-C12:0) => AMP + Dodecanoyl-CoA (n-C12:0CoA) + Diphosphate  (cytosol)
   Genes: k141_109_50 or k141_137_23 or k141_137_53 or k141_58_48

33. Fatty acid CoA thioesterase  pentanoate
   H2O + Pentanoyl-CoA => Coenzyme A + H+ + Pentanoate  (cytosol)

34. Fatty acid  CoA ligase  pentanoate
   ATP + Coenzyme A + Pentanoate => AMP + Diphosphate + Pentanoyl-CoA  (cytosol)
   Genes: k141_137_23

35. Fatty acid CoA thioesterase  heptanoate
   H2O + Heptanoyl-COA => Coenzyme A + H+ + Heptanoate  (cytosol)

36. Acyl-CoA synthetase (7:0)
   ATP + Coenzyme A + Heptanoate => AMP + Heptanoyl-COA + Diphosphate  (cytosol)
   Genes: k141_109_50 or k141_137_23

37. Fatty acid  CoA ligase  Phenyl decanoate transport via vectoral Co A coupling
   ATP [cytosol] + Coenzyme A [cytosol] + H+ [periplasm] + 10 Phenyldecanoic acid [periplasm] => AMP [cytosol] + H+ [cytosol] + Phenyl Decanoyl CoA Phe C100CoA [cytosol] + Diphosphate [cytosol]
   Genes: k141_136_9 or k141_137_23

38. Acyl CoA dehydrogenase  Phenyldecanoyl CoA
   Flavin adenine dinucleotide oxidized + Phenyl Decanoyl CoA Phe C100CoA + 2 H+ <=> Flavin adenine dinucleotide reduced + Phenyl deca 2 enoyl CoA  (cytosol)
   Genes: k141_27_57

39. Fatty acid  CoA ligase  Phenyl pentanoate transport via vectoral Co A coupling
   ATP [cytosol] + Coenzyme A [cytosol] + H+ [periplasm] + 5 phenylvaleric acid [periplasm] => AMP [cytosol] + H+ [cytosol] + Diphosphate [cytosol] + Phenyl Pentanoyl CoA Phe C50CoA [cytosol]
   Genes: k141_136_9 or k141_137_23

40. Acyl CoA dehydrogenase  Phenylpentanoyl CoA
   Flavin adenine dinucleotide oxidized + Phenyl Pentanoyl CoA Phe C50CoA + 2 H+ <=> Flavin adenine dinucleotide reduced + Phenyl pent 2 enoyl CoA  (cytosol)
   Genes: k141_27_57

41. Fatty acid  CoA ligase  Phenyl hexanoate transport via vectoral Co A coupling
   ATP [cytosol] + Coenzyme A [cytosol] + H+ [periplasm] + 6 Phenylhexanoic acid [periplasm] => AMP [cytosol] + H+ [cytosol] + Phenyl Hexanoyl CoA Phe C160CoA [cytosol] + Diphosphate [cytosol]
   Genes: k141_136_9 or k141_137_23

42. Acyl CoA dehydrogenase  Phenylhexanoyl CoA
   Flavin adenine dinucleotide oxidized + Phenyl Hexanoyl CoA Phe C160CoA + 2 H+ <=> Flavin adenine dinucleotide reduced + Phenyl hexa 2 enoyl CoA  (cytosol)
   Genes: k141_27_57

43. Fatty acid  CoA ligase  Phenyl heptanoate transport via vectoral Co A coupling
   ATP [cytosol] + Coenzyme A [cytosol] + H+ [periplasm] + 7 Phenylheptanoic acid [periplasm] => AMP [cytosol] + H+ [cytosol] + Phenyl Heptanoyl CoA Phe C70CoA [cytosol] + Diphosphate [cytosol]
   Genes: k141_136_9 or k141_137_23

44. Acyl CoA dehydrogenase  Phenylheptanoyl CoA
   Flavin adenine dinucleotide oxidized + Phenyl Heptanoyl CoA Phe C70CoA + 2 H+ <=> Flavin adenine dinucleotide reduced + Phenyl hepta 2 enoyl CoA  (cytosol)
   Genes: k141_27_57

45. Fatty acid  CoA ligase  Phenyl octanoate transport via vectoral Co A coupling
   ATP [cytosol] + Coenzyme A [cytosol] + H+ [periplasm] + 8 Phenyloctanoic acid [periplasm] => AMP [cytosol] + H+ [cytosol] + Phenyl Octanoyl CoA Phe C80CoA [cytosol] + Diphosphate [cytosol]
   Genes: k141_136_9 or k141_137_23

46. Acyl CoA dehydrogenase  Phenyloctanoyl CoA
   Flavin adenine dinucleotide oxidized + Phenyl Octanoyl CoA Phe C80CoA + 2 H+ <=> Flavin adenine dinucleotide reduced + Phenyl octa 2 enoyl CoA  (cytosol)
   Genes: k141_27_57

47. Fatty acid  CoA ligase  Phenyl nonanoate transport via vectoral Co A coupling
   ATP [cytosol] + Coenzyme A [cytosol] + H+ [periplasm] + 9 Phenylnonanoic acid [periplasm] => AMP [cytosol] + H+ [cytosol] + Phenyl nonanoyl CoA Phe C90CoA [cytosol] + Diphosphate [cytosol]
   Genes: k141_136_9 or k141_137_23

48. Acyl CoA dehydrogenase  Phenylnonanoyl CoA
   Flavin adenine dinucleotide oxidized + Phenyl nonanoyl CoA Phe C90CoA + 2 H+ <=> Flavin adenine dinucleotide reduced + Phenyl nona 2 enoyl CoA  (cytosol)
   Genes: k141_27_57

49. 3 hydroxyacyl CoA dehydrogenase  3 oxo  11Z  octadecenyl CoA
   3 hydroxy 11Z octadecenyl CoA + Nicotinamide adenine dinucleotide => 3 oxo 11Z octadecenyl CoA + H+ + Nicotinamide adenine dinucleotide - reduced  (cytosol)
   Genes: k141_30_280

50. Acetyl CoA C acyltransferase  cis hexadec 9 enoyl CoA
   3 oxo 11Z octadecenyl CoA + Coenzyme A => Acetyl-CoA + Hexadecenoyl-CoA (n-C16:1CoA)  (cytosol)

51. 3 hydroxyacyl CoA dehydrogenase  3 oxo  7Z  tetradecenyl CoA
   S 3 hydroxy 7Z tetradecenyl CoA + Nicotinamide adenine dinucleotide => 3 oxo 7Z tetradecenyl CoA + H+ + Nicotinamide adenine dinucleotide - reduced  (cytosol)
   Genes: k141_30_280

52. 3 hydroxyacyl CoA dehydrogenase  3 oxo  5Z  dodedecenyl CoA
   S 3 hydroxy 5Z dodedecenyl CoA + Nicotinamide adenine dinucleotide => 3 oxo 5Z dodedecenyl CoA + H+ + Nicotinamide adenine dinucleotide - reduced  (cytosol)
   Genes: k141_30_280

53. 3 hydroxyacyl CoA dehydrogenase  3 oxo  5Z  tetradecenyl CoA
   3-hydroxy-(5Z)-dodecenoyl-CoA + Nicotinamide adenine dinucleotide => 3 oxo 5Z tetradecenyl CoA + H+ + Nicotinamide adenine dinucleotide - reduced  (cytosol)
   Genes: k141_30_280

54. 3 hydroxyacyl CoA dehydrogenase  3 oxo  5Z 8Z  tetradec dienyl CoA
   S 3 hydroxy 5Z 8Z tetradecedienyl CoA + Nicotinamide adenine dinucleotide => 3 oxo 5Z 8Z tetradec dienyl CoA + H+ + Nicotinamide adenine dinucleotide - reduced  (cytosol)
   Genes: k141_30_280

55. 3 hydroxyacyl CoA dehydrogenase  3 oxo  6Z  dodedecenyl CoA
   S 3 hydroxy 6Z dodedecenyl CoA + Nicotinamide adenine dinucleotide => 3 oxo 6Z dodedecenyl CoA + H+ + Nicotinamide adenine dinucleotide - reduced  (cytosol)
   Genes: k141_30_280

56. 3 hydroxyacyl CoA dehydrogenase  3 oxo  4Z  decenyl CoA
   3 Hydroxy 4Z decenoyl CoA + Nicotinamide adenine dinucleotide => 3 oxo 4Z decenoyl CoA + H+ + Nicotinamide adenine dinucleotide - reduced  (cytosol)
   Genes: k141_30_280

57. Malonyl-CoA Decarboxylase cytoplasmic, EC 4.1.1.9
   H+ + Malonyl CoA => Acetyl-CoA + CO2  (cytosol)
   Genes: k141_46_95 and k141_47_18
   Rhea 18781, 18782; KEGG R00233; MetaNetX MNXR101412

58. Fatty acid CoA thioesterase  nonanoate
   H2O + Nonanoyl CoA => Coenzyme A + H+ + Nonanoate  (cytosol)

59. Fatty acid  CoA ligase  nonanoic acid
   ATP + Coenzyme A + Nonanoate => AMP + Nonanoyl CoA + Diphosphate  (cytosol)
   Genes: k141_137_23

Genes: k141_27_57, k141_96_22, k141_109_50, k141_137_23, k141_137_53, k141_58_48, k141_136_9, k141_136_26, k141_55_118, k141_30_280, k141_46_95, k141_47_18